Vitamins and Cofactor Biosynthesis in an organism or community that the file does not name
Subsystem of SRR9222231.asm1 (Gibbons-Lab/2021_microbiome_course_data), a genome-scale metabolic model of an organism or community that the file does not name. It holds 8 reactions and 5 genes.
The model file names no subsystems; reactions are grouped by the subsystem or pathway that their identifiers have in BiGG, VMH, KEGG or MetaCyc, so a group may be only a fragment of its pathway.

- Adenosyl-cobyric acid + 1-Aminopropan-2-ol + ATP => Adenosyl cobinamide + ADP + H+ + Phosphate in the cytosol. Adenosylcobinamide-phosphate synthase (EC 6.3.1.10), encoded by k79_58_59 or (k79_58_59 and k79_58_60).
- Adenosyl-cobyric acid + D-1-Aminopropan-2-ol O-phosphate + ATP => Adenosyl cobinamide phosphate + ADP + H+ + Phosphate in the cytosol. Adenosylcobinamide-phosphate synthase (EC 6.3.1.10), encoded by k79_58_59 or (k79_58_59 and k79_58_60).
- 4-Amino-5-hydroxymethyl-2-methylpyrimidine + CTP => 4-Amino-2-methyl-5-phosphomethylpyrimidine + CDP + H+ in the cytosol. Hydroxymethylpyrimidine kinase (CTP), encoded by k79_107_23.
- 4-Amino-5-hydroxymethyl-2-methylpyrimidine + UTP => 4-Amino-2-methyl-5-phosphomethylpyrimidine + H+ + UDP in the cytosol. Hydroxymethylpyrimidine kinase (UTP), encoded by k79_107_23.
- 4-Amino-5-hydroxymethyl-2-methylpyrimidine + GTP => 4-Amino-2-methyl-5-phosphomethylpyrimidine + GDP + H+ in the cytosol. Hydroxymethylpyrimidine kinase (GTP), encoded by k79_107_23.
- FADH2 + H+ + 5,10-Methylenetetrahydrofolate => 5-Methyltetrahydrofolate + FAD in the cytosol. 5,10-methylenetetrahydrofolate reductase (FADH2) (EC 1.7.99.5), no gene assigned.
- D-4'-Phosphopantothenate + CTP + L-Cysteine => N-((R)-4-Phosphopantothenoyl)-L-cysteine + CDP + H+ + Phosphate in the cytosol. Phosphopantothenate-cysteine ligase (EC 6.3.2.5), encoded by k79_61_10.
- 3 FAD + Protoporphyrinogen IX => 3 FADH2 + Protoporphyrin in the cytosol. Protoporphyrinogen oxidase (anaerobic, FAD), encoded by k79_120_34.

Genes: k79_58_59, k79_58_60, k79_107_23, k79_61_10, k79_120_34